One subsystem of AGORA2 Ruminococcaceae nov ERR1204059, a genome-scale metabolic model of Ruminococcaceae nov ERR1204059, version 2.01: 3 reactions and 11 genes.

1. Arogenate dehydrogenase (NAD+), EC 1.3.1.43
   L-Arogenate + NAD+ <-> CO2 + NADH + L-tyrosine  (cytosol)
   Genes: ERR1204059.contigs.RAST.CDS.1125

2. Arogenate dehydrogenase (NADP+), EC 1.3.1.78
   L-Arogenate + NADP+ <-> CO2 + NADPH + L-tyrosine  (cytosol)
   Genes: ERR1204059.contigs.RAST.CDS.1125

3. Tyrosine Transaminase, EC 2.6.1.1, 2.6.1.5, 2.6.1.57, 2.6.1.9
   2-Oxoglutarate + L-tyrosine <-> 3-(4-hydroxyphenyl)pyruvate + L-glutamate  (cytosol)
   Genes: (ERR1204059.contigs.RAST.CDS.1211 or ERR1204059.contigs.RAST.CDS.2496 or ERR1204059.contigs.RAST.CDS.232 or ERR1204059.contigs.RAST.CDS.2222 or ERR1204059.contigs.RAST.CDS.531 or ERR1204059.contigs.RAST.CDS.2223 or ERR1204059.contigs.RAST.CDS.217 or ERR1204059.contigs.RAST.CDS.82 or ERR1204059.contigs.RAST.CDS.441) or ERR1204059.contigs.RAST.CDS.232 or (ERR1204059.contigs.RAST.CDS.1696 and unknown gene)

Subsystem: Tyrosine metabolism